Alanine, aspartate and glutamate metabolism in Gardnerella vaginalis
Subsystem of 2702.479 (emmamglass/bacterialvaginosis_interactions), a genome-scale metabolic model of Gardnerella vaginalis. It holds 10 reactions and 14 genes.
The model file names no subsystems; reactions are grouped by the subsystem or pathway that their identifiers have in BiGG, VMH, KEGG or MetaCyc, so a group may be only a fragment of its pathway.
Identifiers like frc:KX01_641 are KEGG genes, often of other species, which seem to stand in for this genome's matching genes.

- L-Asparagine + H2O → NH3 + L-Aspartate in the cytosol. ASNN (EC 3.5.1.1, 3.5.1.38), encoded by frc:KX01_641.
- L-Aspartate + Citrulline + ATP → L-Argininosuccinate + PPi + AMP + 2 H+ in the cytosol. ARGSS (EC 6.3.4.5), encoded by gvg:HMPREF0421_20588.
- L-Argininosuccinate ⇌ L-Arginine + Fumarate in the cytosol. 2-(Nomega-L-arginino)succinate arginine-lyase (fumarate-forming) (EC 4.3.2.1), encoded by gvh:HMPREF9231_0962.
- 2-Oxoglutarate + L-Aspartate ⇌ L-Glutamate + Oxaloacetate in the cytosol. 2-oxoglutarate-glutamate aminotransferase (EC 2.6.1.1), encoded by gvh:HMPREF9231_1230.
- ATP + NH3 + L-Glutamate → ADP + Phosphate + L-Glutamine + H+ in the cytosol. Glutamate-Ammonia Ligase (EC 6.3.1.2), encoded by gvg:HMPREF0421_20521 or gvg:HMPREF0421_20432.
- H2O + L-Glutamine → NH3 + L-Glutamate in the cytosol. GLUN (EC 3.5.1.2, 3.5.1.38, 6.3.5.4), encoded by gvg:HMPREF0421_20757 or gvh:HMPREF9231_0806 or haxi:HAALTHF_04080n.
- 2-Oxoglutarate + L-Alanine ⇌ Pyruvate + L-Glutamate in the cytosol. ALT (EC 2.6.1.2), encoded by gvg:HMPREF0421_20798 or gvh:HMPREF9231_0108.
- L-Glutamine + D-fructose-6-phosphate ⇌ L-Glutamate + D-Glucosamine phosphate in the cytosol. Glucosamine--Fructose-6-Phosphate Aminotransferase (Isomerizing) (EC 2.6.1.16), encoded by gvg:HMPREF0421_20924.
- NADP + 2 L-Glutamate ⇌ NADPH + 2-Oxoglutarate + L-Glutamine + H+ in the cytosol. GOGAT (EC 1.4.1.13), encoded by dps:DP0632 or pho:PH0876.
- H2O + NADP + L-Glutamate ⇌ NADPH + NH3 + 2-Oxoglutarate + H+ in the cytosol. Glutamate Dehydrogenase 2 (EC 1.4.1.3, 1.4.1.4), encoded by dps:DP0632 or pho:PH0876.